One subsystem of Parabacteroides distasonis ATCC 8503 (maitevs/proyecto_redes), a genome-scale metabolic model of Parabacteroides distasonis ATCC 8503: 9 reactions and 10 genes.
The model file names no subsystems; reactions are grouped by the subsystem or pathway that their identifiers have in BiGG, VMH, KEGG or MetaCyc, so a group may be only a fragment of its pathway.

1. 1,4-beta-D-Glucan glucohydrolase, EC 3.2.1.21, 3.2.1.74
   Cellobiose + Water → 2 D-glucose  (cytosol)
   Genes: 435591_18_peg_1651 or 435591_18_peg_1233 or 435591_18_peg_2469 or 435591_18_peg_3145

2. Beta-glucosidase (methyl-alpha-D-glucoside)
   Water + Alpha-Methyl-D-glucoside ⇌ D-glucose + Methanol  (cytosol)
   Genes: 435591_18_peg_1651 or 435591_18_peg_1233 or 435591_18_peg_2469 or 435591_18_peg_3145

3. Beta-glucosidase
   Water + Beta-Methylglucoside ⇌ D-glucose + Methanol  (cytosol)
   Genes: 435591_18_peg_1651 or 435591_18_peg_1233 or 435591_18_peg_2469 or 435591_18_peg_3145

4. Glycogen phosphorylase
   Glycogen + Proton + Hydrogenphosphate ⇌ D-Glucose 1-phosphate + Glycogen(n-1)  (cytosol)
   Genes: 435591_18_peg_2038

5. Alpha-Glucosidase, EC 3.2.1.20
   Water + Maltose → 2 D-glucose  (cytosol)
   Genes: 435591_18_peg_950 or 435591_18_peg_534 or 435591_18_peg_3174 or 435591_18_peg_3611 or 435591_18_peg_2912

6. Maltodextrin glucosidase (dextrin)
   Dextrin + 5 Water → 6 D-glucose  (cytosol)
   Genes: 435591_18_peg_950

7. Isomaltose 6-alpha-D-glucanohydrolase
   Water + Isomaltose, Brachiose → 2 D-glucose  (cytosol)
   Genes: 435591_18_peg_950

8. Alpha-Amylase, Extracellular (Strch1 -> Strch2), periplasmatic
   8 Water + Starch, structure 1 (1,6-{7[1,4-Glc], 4[1,4-Glc]}) → 8 D-glucose + Starch, structure 2 (1,6-{2[1,4-Glc], [1,4-Glc]})  (periplasm)

9. Oligo-1, 6-Glucosidase (Strch2 ->Strch3), Extracellular, periplasmatic
   Water + Starch, structure 2 (1,6-{2[1,4-Glc], [1,4-Glc]}) → D-glucose + Maltose  (periplasm)

Genes: 435591_18_peg_1651, 435591_18_peg_1233, 435591_18_peg_2469, 435591_18_peg_3145, 435591_18_peg_2038, 435591_18_peg_950, 435591_18_peg_534, 435591_18_peg_3174, 435591_18_peg_3611, 435591_18_peg_2912

Subsystem: Starch and sucrose metabolism